One subsystem of BL (cumbof/muODE), a genome-scale metabolic model of an organism or community that the file does not name: 4 reactions and 1 gene.

1. D-glucuronate aldose-ketose-isomerase, EC 5.3.1.12
   Glucuronate ⇌ D-Fructuronate  (cytosol)
   Genes: CP001095_1_669

2. D-glucuronate aldose-ketose-isomerase, EC 5.3.1.12
   beta-D-Glucuronic acid ⇌ D-Fructuronate  (cytosol)
   Genes: CP001095_1_669

3. D-Galacturonate aldose-ketose-isomerase, EC 5.3.1.12
   D-Galacturonate ⇌ D-Tagaturonate  (cytosol)
   Genes: CP001095_1_669

4. D-Galacturonate aldose-ketose-isomerase, EC 5.3.1.12
   galacturonate ⇌ D-Tagaturonate  (cytosol)
   Genes: CP001095_1_669

Subsystem: D-galacturonate degradation I